One subsystem of AGORA2 Staphylococcus aureus subsp aureus CIG1165, a genome-scale metabolic model of Staphylococcus aureus subsp aureus CIG1165, version 2.01: 7 reactions and 9 genes.

1. Formate Dehydrogenase, EC 1.2.1.2
   Formate + Nicotinamide adenine dinucleotide -> Carbon dioxide + Nicotinamide adenine dinucleotide - reduced  (cytosol)
   Genes: DH41_RS05185 or DH41_RS07945 or DH41_RS05045

2. Glycoaldehyde:CO2 ligase, EC 4.1.1.40
   Carbon dioxide + glycolaldehyde -> proton + 3-hydroxypyruvate  (cytosol)

3. glu-L[c]:ferredoxin oxidoreductase (transaminating), EC 1.4.7.1
   Oxidized ferredoxin + 2 L-glutamate <-> 2-Oxoglutarate + Reduced ferredoxin + L-glutamine  (cytosol)
   Genes: DH41_RS05920

4. Glyoxylate Oxidase
   glyoxylate + Water + Nicotinamide adenine dinucleotide -> 2 proton + Nicotinamide adenine dinucleotide - reduced + oxalate(2-)  (cytosol)
   Genes: DH41_RS17330 or DH41_RS16840

5. Glycolate dehydrogenase (NAD), EC 1.1.1.26
   glyoxylate + proton + Nicotinamide adenine dinucleotide - reduced -> glycolate + Nicotinamide adenine dinucleotide  (cytosol)
   Genes: (DH41_RS11270 or DH41_RS05160) and (DH41_RS05160 or DH41_RS11270)

6. Glycolate Dehydrogenase (NADP), EC 1.1.1.79
   glyoxylate + proton + Nicotinamide adenine dinucleotide phosphate - reduced -> glycolate + Nicotinamide adenine dinucleotide phosphate  (cytosol)
   Genes: (DH41_RS05160 or DH41_RS11270) and (DH41_RS05160 or DH41_RS11270)

7. Phosphoglycolate Phosphatase, EC 3.1.3.18
   2-phosphonatoglycolate(3-) + Water -> glycolate + hydrogenphosphate  (cytosol)
   Genes: DH41_RS05240

Subsystem: Glyoxylate and dicarboxylate metabolism